# Cardiolipin Biosynthesis CL(i-13:0/a-25:0/a-21:0/i-12:0) (SMP0056637, PW057555)

Organism: Homo sapiens
Category: Disease

## Steps
1. NADH + Dihydroxyacetone phosphate + Hydrogen Ion => NAD + Glycerol 3-phosphate; enzyme: Glycerol-3-phosphate dehydrogenase [NAD(+)], cytoplasmic (GPD1)
2. Isotridecanoyl-CoA + Glycerol 3-phosphate => Coenzyme A + LPA(i-13:0/0:0); enzyme: Glycerol-3-phosphate acyltransferase 1, mitochondrial (GPAM)
3. LPA(i-13:0/0:0) + Anteisopentacosanoyl-CoA => Coenzyme A + PA(i-13:0/a-25:0); enzyme: 1-acyl-sn-glycerol-3-phosphate acyltransferase epsilon (AGPAT5)
4. Cytidine triphosphate + PA(i-13:0/a-25:0) => CDP-DG(i-13:0/a-25:0) + Pyrophosphate; enzyme: Phosphatidate cytidylyltransferase 2 (CDS2); EC 2.7.7.41
5. CDP-DG(i-13:0/a-25:0) + Glycerol 3-phosphate => Cytidine monophosphate + PGP(i-13:0/a-25:0); enzyme: CDP-diacylglycerol--glycerol-3-phosphate 3-phosphatidyltransferase, mitochondrial (PGS1); EC 2.7.8.5
6. Water + PGP(i-13:0/a-25:0) => PG(i-13:0/a-25:0) + Phosphate; enzyme: Phosphatidylglycerophosphatase and protein-tyrosine phosphatase 1 (PTPMT1)
7. CDP-DG(a-21:0/i-12:0) + PG(i-13:0/a-25:0) => Cytidine monophosphate + CL(i-13:0/a-25:0/a-21:0/i-12:0); enzyme: Cardiolipin synthase (CRLS1)

## Linked pathways
Glycolysis via Dihydroxyacetone phosphate

## Proteins
Phosphatidate cytidylyltransferase 2 (CDS2, O95674); Cardiolipin synthase (CRLS1, Q9UJA2); CDP-diacylglycerol--glycerol-3-phosphate 3-phosphatidyltransferase, mitochondrial (PGS1, Q32NB8); Glycerol-3-phosphate acyltransferase 1, mitochondrial (GPAM, Q9HCL2); Glycerol-3-phosphate dehydrogenase [NAD(+)], cytoplasmic (GPD1, P21695); Phosphatidylglycerophosphatase and protein-tyrosine phosphatase 1 (PTPMT1, Q8WUK0); 1-acyl-sn-glycerol-3-phosphate acyltransferase epsilon (AGPAT5, Q9NUQ2)

## Metabolites
Anteisopentacosanoyl-CoA; CDP-DG(a-21:0/i-12:0); CDP-DG(i-13:0/a-25:0); CL(i-13:0/a-25:0/a-21:0/i-12:0); Coenzyme A; Cytidine monophosphate; Cytidine triphosphate; Dihydroxyacetone phosphate; Glycerol 3-phosphate; Hydrogen Ion; Isotridecanoyl-CoA; LPA(i-13:0/0:0); NAD; NADH; PA(i-13:0/a-25:0); PG(i-13:0/a-25:0); PGP(i-13:0/a-25:0); Phosphate; Pyrophosphate; Water

## Summary
Cardiolipin (CL) is an important component of the inner mitochondrial membrane where it constitutes about 20% of the total lipid composition. It is essential for the optimal function of numerous enzymes that are involved in mitochondrial energy metabolism. (Wikipedia) Cardiolipin biosynthesis occurs mainly in the mitochondria, but there also exists an alternative synthesis route for CDP-diacylglycerol that takes place in the endoplasmic reticulum. This second route may supplement this pathway. All membrane-localized enzymes are coloured dark green in the image. First, dihydroxyacetone phosphate (or glycerone phosphate) from glycolysis is used by the cytosolic enzyme glycerol-3-phosphate dehydrogenase [NAD(+)] to synthesize sn-glycerol 3-phosphate. Second, the mitochondrial outer membrane enzyme glycerol-3-phosphate acyltransferase esterifies an acyl-group to the sn-1 position of sn-glycerol 3-phosphate to form 1-acyl-sn-glycerol 3-phosphate (lysophosphatidic acid or LPA). Third, the enzyme 1-acyl-sn-glycerol-3-phosphate acyltransferase converts LPA into phosphatidic acid (PA or 1,2-diacyl-sn-glycerol 3-phosphate) by esterifying an acyl-group to the sn-2 position of the glycerol backbone. PA is then transferred to the inner mitochondrial membrane to continue cardiolipin synthesis. Fourth, magnesium-dependent phosphatidate cytidylyltransferase catalyzes the conversion of PA into CDP-diacylglycerol. Fifth, CDP-diacylglycerol--glycerol-3-phosphate 3-phosphatidyltransferase synthesizes phosphatidylglycerophosphate (PGP). Sixth, phosphatidylglycerophosphatase and protein-tyrosine phosphatase dephosphorylates PGP to form phosphatidylglycerol (PG). Last, cardiolipin synthase catalyzes the synthesis of cardiolipin by transferring a phosphatidyl group from a second CDP-diacylglycerol to PG. It requires a divalent metal cation cofactor. Newly synthesized cardiolipins undergo remodeling, a process carried out by the enzyme tafazzin. A mutated tafazzin gene disrupts this post-synthetic remodeling and causes Barth syndrome (BTHS), an X-linked human disease (PMID: 16973164). BTHS patients seem to lack acyl specificity and consequently, many potential cardiolipin species can exist (PMID: 16226238).

## References
PMID 16678169, PMID 21173190, PMID 22409430, PMID 18238778, PMID 16460752, PMID 24549054, PMID 7772607, PMID 14702039, PMID 17974005